# Cardiolipin Biosynthesis CL(10:0/14:0/i-15:0/24:0) (SMP0177692, PW179384)

Organism: Homo sapiens
Category: Metabolic

## Summary
Cardiolipin (CL) is an important component of the inner mitochondrial membrane where it constitutes about 20% of the total lipid composition. It is essential for the optimal function of numerous enzymes that are involved in mitochondrial energy metabolism (Wikipedia). Cardiolipin biosynthesis occurs mainly in the mitochondria, but there also exists an alternative synthesis route for CDP-diacylglycerol that takes place in the endoplasmic reticulum. This second route may supplement this pathway. All membrane-localized enzymes are coloured dark green in the image. First, dihydroxyacetone phosphate (or glycerone phosphate) from glycolysis is used by the cytosolic enzyme glycerol-3-phosphate dehydrogenase [NAD(+)] to synthesize sn-glycerol 3-phosphate. Second, the mitochondrial outer membrane enzyme glycerol-3-phosphate acyltransferase esterifies an acyl-group to the sn-1 position of sn-glycerol 3-phosphate to form 1-acyl-sn-glycerol 3-phosphate (lysophosphatidic acid or LPA). Third, the enzyme 1-acyl-sn-glycerol-3-phosphate acyltransferase converts LPA into phosphatidic acid (PA or 1,2-diacyl-sn-glycerol 3-phosphate) by esterifying an acyl-group to the sn-2 position of the glycerol backbone. PA is then transferred to the inner mitochondrial membrane to continue cardiolipin synthesis. Fourth, magnesium-dependent phosphatidate cytidylyltransferase catalyzes the conversion of PA into CDP-diacylglycerol. Fifth, CDP-diacylglycerol--glycerol-3-phosphate 3-phosphatidyltransferase synthesizes phosphatidylglycerophosphate (PGP). Sixth, phosphatidylglycerophosphatase and protein-tyrosine phosphatase dephosphorylates PGP to form phosphatidylglycerol (PG). Last, cardiolipin synthase catalyzes the synthesis of cardiolipin by transferring a phosphatidyl group from a second CDP-diacylglycerol to PG. It requires a divalent metal cation cofactor.

## Reactions among these elements
1. Dihydroxyacetone phosphate + NADH => Glycerol 3-phosphate + NAD; catalysed by Glycerol-3-phosphate dehydrogenase [NAD(+)], cytoplasmic (GPD1)
2. Decanoyl-CoA + Glycerol 3-phosphate => Coenzyme A + LysoPA(10:0/0:0); catalysed by Glycerol-3-phosphate acyltransferase (GPAM), glycerol-3-phosphate acyltransferase
3. LysoPA(10:0/0:0) + Tetradecanoyl-CoA  => Coenzyme A + PA(10:0/14:0); catalysed by 1-Acyl-sn-glycerol-3-phosphate acyltransferase epsilon

## Proteins
Glycerol-3-phosphate dehydrogenase [NAD(+)], cytoplasmic (GPD1, P21695); 1-Acyl-sn-glycerol-3-phosphate acyltransferase epsilon (AGPAT5, Q9NUQ2); Phosphatidate cytidylyltransferase 2 (CDS2, O95674); CDP-diacylglycerol--glycerol-3-phosphate 3-phosphatidyltransferase, mitochondrial (PGS1, Q32NB8); Phosphatidylglycerophosphatase and protein-tyrosine phosphatase 1 (PTPMT1, Q8WUK0); Cardiolipin synthase (CRLS1, Q9UJA2); Glycerol-3-phosphate acyltransferase

## Genes in the diagram
GPAM

## Metabolites
CDP-DG(10:0/14:0); Coenzyme A; Cytidine monophosphate; Cytidine triphosphate; Decanoyl-CoA; Dihydroxyacetone phosphate; Glycerol 3-phosphate; Hydrogen Ion; LysoPA(10:0/0:0); NAD; NADH; PA(10:0/14:0); PG(16:0/16:0); PGP(10:0/14:0); Phosphate; Pyrophosphate; Tetradecanoyl-CoA ; Water

## References
PMID 16678169, PMID 21173190, PMID 22409430, PMID 18238778, PMID 16460752, PMID 24549054, PMID 7772607, PMID 14702039, PMID 17974005